Pathway: Phosphonate and phosphinate metabolism - Pseudomonas putida NBRC 14164
KEGG pathway ppun00440
Organism: Pseudomonas putida NBRC 14164 (Prokaryotes > Bacteria > other Gammaproteobacteria > Pseudomonas)
Genes are placed on KEGG's reference pathway by orthology. The organism may not use every step.
Class: Metabolism > Metabolism of other amino acids

## Reactions
* Phosphonoacetaldehyde => Acetaldehyde. Phosphonoacetaldehyde + H2O <=> Acetaldehyde + Orthophosphate (R00747, EC 3.11.1.1). Catalysed by phosphonoacetaldehyde hydrolase: phnX (PP4_32670), phnX (PP4_36070).
* 2-Aminoethylphosphonate => Phosphonoacetaldehyde. 2-Aminoethylphosphonate + Pyruvate <=> Phosphonoacetaldehyde + L-Alanine (R04152, EC 2.6.1.37). Catalysed by 2-aminoethylphosphonate-pyruvate transaminase: phnW (PP4_36060).
* (2-Amino-1-hydroxyethyl)phosphonate => Glycine. (2-Amino-1-hydroxyethyl)phosphonate + Oxygen <=> Glycine + Orthophosphate (R10722, EC 1.13.11.78). Catalysed by 2-amino-1-hydroxyethylphosphonate dioxygenase (glycine-forming): PP4_51980.
